Cardiolipin Biosynthesis CL(18:1(9Z)/22:5(4Z,7Z,10Z,13Z,16Z)/20:4(5Z,8Z,11Z,14Z)/18:1(9Z)) (SMP0029171, PW030048)

Organism: Homo sapiens
Category: Metabolite Pathway / Metabolic

Summary
Cardiolipin (CL) is an important component of the inner mitochondrial membrane where it constitutes about 20% of the total lipid composition. It is essential for the optimal function of numerous enzymes that are involved in mitochondrial energy metabolism. (Wikipedia) Cardiolipin biosynthesis occurs mainly in the mitochondria, but there also exists an alternative synthesis route for CDP-diacylglycerol that takes place in the endoplasmic reticulum. This second route may supplement this pathway. All membrane-localized enzymes are coloured dark green in the image. First, dihydroxyacetone phosphate (or glycerone phosphate) from glycolysis is used by the cytosolic enzyme glycerol-3-phosphate dehydrogenase [NAD(+)] to synthesize sn-glycerol 3-phosphate. Second, the mitochondrial outer membrane enzyme glycerol-3-phosphate acyltransferase esterifies an acyl-group to the sn-1 position of sn-glycerol 3-phosphate to form 1-acyl-sn-glycerol 3-phosphate (lysophosphatidic acid or LPA). Third, the enzyme 1-acyl-sn-glycerol-3-phosphate acyltransferase converts LPA into phosphatidic acid (PA or 1,2-diacyl-sn-glycerol 3-phosphate) by esterifying an acyl-group to the sn-2 position of the glycerol backbone. PA is then transferred to the inner mitochondrial membrane to continue cardiolipin synthesis. Fourth, magnesium-dependent phosphatidate cytidylyltransferase catalyzes the conversion of PA into CDP-diacylglycerol. Fifth, CDP-diacylglycerol--glycerol-3-phosphate 3-phosphatidyltransferase synthesizes phosphatidylglycerophosphate (PGP). Sixth, phosphatidylglycerophosphatase and protein-tyrosine phosphatase dephosphorylates PGP to form phosphatidylglycerol (PG). Last, cardiolipin synthase catalyzes the synthesis of cardiolipin by transferring a phosphatidyl group from a second CDP-diacylglycerol to PG. It requires a divalent metal cation cofactor.

Proteins
Phosphatidate cytidylyltransferase 2 (CDS2, O95674); Cardiolipin synthase (CRLS1, Q9UJA2); CDP-diacylglycerol--glycerol-3-phosphate 3-phosphatidyltransferase, mitochondrial (PGS1, Q32NB8); Glycerol-3-phosphate acyltransferase 1, mitochondrial (GPAM, Q9HCL2); Glycerol-3-phosphate dehydrogenase [NAD(+)], cytoplasmic (GPD1, P21695); Phosphatidylglycerophosphatase and protein-tyrosine phosphatase 1 (PTPMT1, Q8WUK0); 1-acyl-sn-glycerol-3-phosphate acyltransferase epsilon (AGPAT5, Q9NUQ2)

Metabolites
CDP-DG(18:1(9Z)/22:5(4Z,7Z,10Z,13Z,16Z)); CDP-DG(20:4(5Z,8Z,11Z,14Z)/18:1(9Z)); CL(18:1(9Z)/22:5(4Z,7Z,10Z,13Z,16Z)/20:4(5Z,8Z,11Z,14Z)/18:1(9Z)); Coenzyme A; Cytidine monophosphate; Cytidine triphosphate; Dihydroxyacetone phosphate; Glycerol 3-phosphate; Hydrogen Ion; LPA(18:1(9Z)/0:0); NAD; NADH; Oleoyl-CoA; Osbondoyl-CoA; PA(18:1(9Z)/22:5(4Z,7Z,10Z,13Z,16Z)); PG(18:1(9Z)/22:5(4Z,7Z,10Z,13Z,16Z)); PGP(18:1(9Z)/22:5(4Z,7Z,10Z,13Z,16Z)); Phosphate; Pyrophosphate; Water

Steps
1. NADH + Dihydroxyacetone phosphate + Hydrogen Ion => NAD + Glycerol 3-phosphate; enzyme: Glycerol-3-phosphate dehydrogenase [NAD(+)], cytoplasmic (GPD1)
2. Oleoyl-CoA + Glycerol 3-phosphate => Coenzyme A + LPA(18:1(9Z)/0:0); enzyme: Glycerol-3-phosphate acyltransferase 1, mitochondrial (GPAM)
3. Osbondoyl-CoA + LPA(18:1(9Z)/0:0) => Coenzyme A + PA(18:1(9Z)/22:5(4Z,7Z,10Z,13Z,16Z)); enzyme: 1-acyl-sn-glycerol-3-phosphate acyltransferase epsilon (AGPAT5)
4. Cytidine triphosphate + PA(18:1(9Z)/22:5(4Z,7Z,10Z,13Z,16Z)) => CDP-DG(18:1(9Z)/22:5(4Z,7Z,10Z,13Z,16Z)) + Pyrophosphate; enzyme: Phosphatidate cytidylyltransferase 2 (CDS2); EC 2.7.7.41
5. CDP-DG(18:1(9Z)/22:5(4Z,7Z,10Z,13Z,16Z)) + Glycerol 3-phosphate => Cytidine monophosphate + PGP(18:1(9Z)/22:5(4Z,7Z,10Z,13Z,16Z)); enzyme: CDP-diacylglycerol--glycerol-3-phosphate 3-phosphatidyltransferase, mitochondrial (PGS1); EC 2.7.8.5
6. Water + PGP(18:1(9Z)/22:5(4Z,7Z,10Z,13Z,16Z)) => PG(18:1(9Z)/22:5(4Z,7Z,10Z,13Z,16Z)) + Phosphate; enzyme: Phosphatidylglycerophosphatase and protein-tyrosine phosphatase 1 (PTPMT1)
7. CDP-DG(20:4(5Z,8Z,11Z,14Z)/18:1(9Z)) + PG(18:1(9Z)/22:5(4Z,7Z,10Z,13Z,16Z)) => Cytidine monophosphate + CL(18:1(9Z)/22:5(4Z,7Z,10Z,13Z,16Z)/20:4(5Z,8Z,11Z,14Z)/18:1(9Z)); enzyme: Cardiolipin synthase (CRLS1)

Linked pathways
Glycolysis via Dihydroxyacetone phosphate

References
PMID 16678169, PMID 21173190, PMID 22409430, PMID 18238778, PMID 16460752, PMID 24549054, PMID 7772607, PMID 14702039, PMID 17974005